Pathway: Carbon metabolism - Francisella philomiragia GA01-2801
KEGG pathway fpj01200
Organism: Francisella philomiragia GA01-2801 (Prokaryotes > Bacteria > other Gammaproteobacteria > Francisella)
Derived from the reference map by orthology, which does not show that the pathway is active here.
Class: Pathway map

Carbon metabolism is the most basic aspect of life. This map presents an overall view of central carbon metabolism, where the number of carbons is shown for each compound denoted by a circle, excluding a cofactor (CoA, CoM, THF, or THMPT) that is replaced by an asterisk. The map contains carbon utilization pathways of glycolysis (map00010), pentose phosphate pathway (map00030), and citrate cycle (map00020), and six known carbon fixation pathways (map00710 and map00720) as well as some pathways of methane metabolism (map00680). The six carbon fixation pathways are: (1) reductive pentose phosphate cycle (Calvin cycle) in plants and cyanobacteria that perform oxygenic photosynthesis, (2) reductive citrate cycle in photosynthetic green sulfur bacteria and some chemolithoautotrophs, (3) 3-hydroxypropionate bi-cycle in photosynthetic green nonsulfur bacteria, two variants of 4-hydroxybutyrate pathways in Crenarchaeota called (4) hydroxypropionate-hydroxybutyrate cycle and (5) dicarboxylate-hydroxybutyrate cycle, and (6) reductive acetyl-CoA pathway in methanogenic bacteria.

Citrate cycle (TCA cycle, Krebs cycle) (module M00009, complete in this genome):
(1) Acetyl-CoA + Oxaloacetate <=> Citrate. Citrate + CoA <=> Acetyl-CoA + H2O + Oxaloacetate (R00351, EC 2.3.3.1). Catalysed by citrate synthase: gltA (LA02_283).
(2) Citrate => Isocitrate. Citrate <=> cis-Aconitate + H2O (R01325, EC 4.2.1.3). Catalysed by aconitate hydratase: acnA (LA02_640). Then: Isocitrate <=> cis-Aconitate + H2O (R01900, EC 4.2.1.3). Catalysed by aconitate hydratase: acnA. Alternatively: Citrate <=> Isocitrate (R01324, EC 4.2.1.3). Catalysed by aconitate hydratase: acnA.
(3) Isocitrate => 2-Oxoglutarate. Isocitrate + NADP+ <=> Oxalosuccinate + NADPH + H+ (R01899, EC 1.1.1.42). Catalysed by isocitrate dehydrogenase: LA02_859. Then: Oxalosuccinate <=> 2-Oxoglutarate + CO2 (R00268, EC 1.1.1.42). Catalysed by isocitrate dehydrogenase: LA02_859. Alternatively: Isocitrate + NADP+ <=> 2-Oxoglutarate + CO2 + NADPH + H+ (R00267, EC 1.1.1.42). Catalysed by isocitrate dehydrogenase: LA02_859.
(4) 2-Oxoglutarate + Enzyme N6-(lipoyl)lysine => [Dihydrolipoyllysine-residue succinyltransferase] S-succinyldihydrolipoyllysine. 2-Oxoglutarate + Thiamin diphosphate <=> 3-Carboxy-1-hydroxypropyl-ThPP + CO2 (R00621, EC 1.2.4.2). Catalysed by 2-oxoglutarate dehydrogenase E1 component: sucA (LA02_278). Then: 3-Carboxy-1-hydroxypropyl-ThPP + Enzyme N6-(lipoyl)lysine <=> [Dihydrolipoyllysine-residue succinyltransferase] S-succinyldihydrolipoyllysine + Thiamin diphosphate (R03316, EC 1.2.4.2). Catalysed by 2-oxoglutarate dehydrogenase E1 component: sucA. Alternatively: 2-Oxoglutarate + Enzyme N6-(lipoyl)lysine <=> [Dihydrolipoyllysine-residue succinyltransferase] S-succinyldihydrolipoyllysine + CO2 (R01700, EC 1.2.4.2). Catalysed by 2-oxoglutarate dehydrogenase E1 component: sucA.
(5) [Dihydrolipoyllysine-residue succinyltransferase] S-succinyldihydrolipoyllysine => Succinyl-CoA + Enzyme N6-(dihydrolipoyl)lysine. Succinyl-CoA + Enzyme N6-(dihydrolipoyl)lysine <=> CoA + [Dihydrolipoyllysine-residue succinyltransferase] S-succinyldihydrolipoyllysine (R02570, EC 2.3.1.61). Catalysed by 2-oxoglutarate dehydrogenase E2 component (dihydrolipoamide succinyltransferase): sucB (LA02_277).
(6) Enzyme N6-(dihydrolipoyl)lysine => Enzyme N6-(lipoyl)lysine. Enzyme N6-(dihydrolipoyl)lysine + NAD+ <=> Enzyme N6-(lipoyl)lysine + NADH + H+ (R07618, EC 1.8.1.4). Catalysed by dihydrolipoyl dehydrogenase: lpdA (LA02_806).
(7) Succinyl-CoA <=> Succinate. ATP + Succinate + CoA <=> ADP + Orthophosphate + Succinyl-CoA (R00405, EC 6.2.1.5). Catalysed by succinyl-CoA synthetase alpha subunit: sucD (LA02_1857); succinyl-CoA synthetase beta subunit: sucC (LA02_1856).
(8) Succinate <=> Fumarate. Quinone + Succinate <=> Hydroquinone + Fumarate (R02164, EC 1.3.5.1). Catalysed by succinate dehydrogenase flavoprotein subunit: sdhA (LA02_280); succinate dehydrogenase iron-sulfur subunit: LA02_279; succinate dehydrogenase cytochrome b subunit: sdhC (LA02_282); succinate dehydrogenase membrane anchor subunit: sdhD (LA02_281).
(9) Fumarate <=> (S)-Malate. (S)-Malate <=> Fumarate + H2O (R01082, EC 4.2.1.2). Catalysed by fumarate hydratase, class I: LA02_101; fumarate hydratase, class II: fumC (LA02_219).
(10) (S)-Malate <=> Oxaloacetate. (S)-Malate + NAD+ <=> Oxaloacetate + NADH + H+ (R00342, EC 1.1.1.37). Catalysed by malate dehydrogenase: mdh (LA02_1316).

Glycolysis, core module involving three-carbon compounds (module M00002, complete in this genome):
(1) Glycerone phosphate <=> D-Glyceraldehyde 3-phosphate. D-Glyceraldehyde 3-phosphate <=> Glycerone phosphate (R01015, EC 5.3.1.1). Catalysed by triosephosphate isomerase (TIM): tpiA (LA02_274).
(2) D-Glyceraldehyde 3-phosphate <=> 3-Phospho-D-glyceroyl phosphate. D-Glyceraldehyde 3-phosphate + Orthophosphate + NAD+ <=> 3-Phospho-D-glyceroyl phosphate + NADH + H+ (R01061, EC 1.2.1.12). Catalysed by glyceraldehyde 3-phosphate dehydrogenase (phosphorylating): gap (LA02_1027).
(3) 3-Phospho-D-glyceroyl phosphate <=> 3-Phospho-D-glycerate. ATP + 3-Phospho-D-glycerate <=> ADP + 3-Phospho-D-glyceroyl phosphate (R01512, EC 2.7.2.3). Catalysed by phosphoglycerate kinase: LA02_1028.
(4) 3-Phospho-D-glycerate <=> 2-Phospho-D-glycerate. 2-Phospho-D-glycerate <=> 3-Phospho-D-glycerate (R01518, EC 5.4.2.12). Catalysed by 2,3-bisphosphoglycerate-independent phosphoglycerate mutase: gpmI (LA02_1793).
(5) 2-Phospho-D-glycerate <=> Phosphoenolpyruvate. 2-Phospho-D-glycerate <=> Phosphoenolpyruvate + H2O (R00658, EC 4.2.1.11). Catalysed by enolase 1/2/3: eno (LA02_1301), eno (LA02_1830).
(6) Phosphoenolpyruvate => Pyruvate. ATP + Pyruvate <=> ADP + Phosphoenolpyruvate (R00200, EC 2.7.1.40). Catalysed by pyruvate kinase: pyk (LA02_1029).

Pentose phosphate pathway, non-oxidative phase, fructose-6P => ribose-5P (module M00007, complete in this genome):
(1) D-Fructose 6-phosphate + D-Glyceraldehyde 3-phosphate <=> D-Erythrose 4-phosphate + D-Xylulose 5-phosphate (R01067, EC 2.2.1.1). Catalysed by transketolase: tkt (LA02_1026).
(2) D-Erythrose 4-phosphate + D-Fructose 6-phosphate <=> Sedoheptulose 7-phosphate + D-Glyceraldehyde 3-phosphate. Sedoheptulose 7-phosphate + D-Glyceraldehyde 3-phosphate <=> D-Erythrose 4-phosphate + D-Fructose 6-phosphate (R08575, EC 2.2.1.2). Catalysed by transaldolase: tal (LA02_1377).
(3) Sedoheptulose 7-phosphate + D-Glyceraldehyde 3-phosphate <=> D-Ribose 5-phosphate + D-Xylulose 5-phosphate (R01641, EC 2.2.1.1). Catalysed by transketolase: tkt.
(4) D-Xylulose 5-phosphate <=> D-Ribulose 5-phosphate. D-Ribulose 5-phosphate <=> D-Xylulose 5-phosphate (R01529, EC 5.1.3.1). Catalysed by ribulose-phosphate 3-epimerase: rpe (LA02_1148).
(5) D-Ribulose 5-phosphate <=> D-Ribose 5-phosphate. D-Ribose 5-phosphate <=> D-Ribulose 5-phosphate (R01056, EC 5.3.1.6). Catalysed by ribose 5-phosphate isomerase A: rpiA (LA02_1194).

Glycine cleavage system (module M00621, complete in this genome):
(1) Glycine + Lipoylprotein <=> [Protein]-S8-aminomethyldihydrolipoyllysine + CO2 (R03425, EC 1.4.4.2). Catalysed by glycine cleavage system P protein (glycine dehydrogenase) subunit 1: LA02_1949; glycine cleavage system P protein (glycine dehydrogenase) subunit 2: LA02_1948.
(2) [Protein]-S8-aminomethyldihydrolipoyllysine + Tetrahydrofolate <=> Dihydrolipoylprotein + 5,10-Methylenetetrahydrofolate + Ammonia (R04125, EC 2.1.2.10). Catalysed by glycine cleavage system T protein (aminomethyltransferase): gcvT (LA02_1951).
(3) Dihydrolipoylprotein => Lipoylprotein. Dihydrolipoylprotein + NAD+ <=> Lipoylprotein + NADH + H+ (R03815, EC 1.8.1.4). Catalysed by dihydrolipoyl dehydrogenase: lpdA.
(4) From the substrate of step 2: Glycine + Tetrahydrofolate => Ammonia + 5,10-Methylenetetrahydrofolate. Glycine + Tetrahydrofolate + NAD+ <=> 5,10-Methylenetetrahydrofolate + Ammonia + CO2 + NADH + H+ (R01221, EC 1.4.1.27). Catalysed by glycine cleavage system P protein (glycine dehydrogenase) subunit 1: LA02_1949; glycine cleavage system P protein (glycine dehydrogenase) subunit 2: LA02_1948; dihydrolipoyl dehydrogenase: lpdA; glycine cleavage system T protein (aminomethyltransferase): gcvT; glycine cleavage system H protein: gcvH (LA02_1185), gcvH (LA02_1950).

Serine biosynthesis, glycerate-3P => serine (module M00020, complete in this genome):
(1) 3-Phospho-D-glycerate => 3-Phosphonooxypyruvate. 3-Phospho-D-glycerate + NAD+ <=> 3-Phosphonooxypyruvate + NADH + H+ (R01513, EC 1.1.1.95). Catalysed by D-3-phosphoglycerate dehydrogenase / 2-oxoglutarate reductase: LA02_1110.
(2) 3-Phosphonooxypyruvate => O-Phospho-L-serine. O-Phospho-L-serine + 2-Oxoglutarate <=> 3-Phosphonooxypyruvate + L-Glutamate (R04173, EC 2.6.1.52). Catalysed by phosphoserine aminotransferase: LA02_1572.
(3) O-Phospho-L-serine => L-Serine. O-Phospho-L-serine + H2O <=> L-Serine + Orthophosphate (R00582, EC 3.1.3.3). Catalysed by phosphoserine phosphatase: LA02_1757.

Cysteine biosynthesis, serine => cysteine (module M00021, complete in this genome):
(1) L-Serine => O-Acetyl-L-serine. L-Serine + Acetyl-CoA <=> O-Acetyl-L-serine + CoA (R00586, EC 2.3.1.30). Catalysed by serine O-acetyltransferase: LA02_215.
(2) O-Acetyl-L-serine + Hydrogen sulfide => L-Cysteine. O-Acetyl-L-serine + Hydrogen sulfide <=> L-Cysteine + Acetate (R00897, EC 2.5.1.47). Catalysed by cysteine synthase: cysK (LA02_213).

Phosphate acetyltransferase-acetate kinase pathway, acetyl-CoA => acetate (module M00579, complete in this genome):
(1) Acetyl-CoA <=> Acetyl phosphate. Acetyl-CoA + Orthophosphate <=> CoA + Acetyl phosphate (R00230, EC 2.3.1.8). Catalysed by phosphate acetyltransferase: pta (LA02_577).
(2) Acetyl phosphate <=> Acetate. ATP + Acetate <=> ADP + Acetyl phosphate (R00315, EC 2.7.2.1). Catalysed by acetate kinase: ackA (LA02_576).

Reductive pentose phosphate cycle (Calvin cycle) (module M00165, partly present):
(1) CO2 + D-Ribulose 1,5-bisphosphate => 3-Phospho-D-glycerate. Reaction R00024. No gene is listed for this step.
(2) 3-Phospho-D-glycerate <=> 3-Phospho-D-glyceroyl phosphate. Reaction R01512 (LA02_1028), as in step 3 of module M00002.
(3) 3-Phospho-D-glyceroyl phosphate <=> D-Glyceraldehyde 3-phosphate. Reaction R01061 (gap), as in step 2 of module M00002.
(4) D-Glyceraldehyde 3-phosphate <=> Glycerone phosphate. Reaction R01015 (tpiA), as in step 1 of module M00002.
(5) D-Glyceraldehyde 3-phosphate + Glycerone phosphate <=> D-Fructose 1,6-bisphosphate. D-Fructose 1,6-bisphosphate <=> Glycerone phosphate + D-Glyceraldehyde 3-phosphate (R01068, EC 4.1.2.13). Catalysed by fructose-bisphosphate aldolase, class II: fba (LA02_1030).
(6) D-Fructose 1,6-bisphosphate => D-Fructose 6-phosphate. Reaction R00762. No gene is listed for this step.
(7) D-Fructose 6-phosphate + D-Glyceraldehyde 3-phosphate <=> D-Erythrose 4-phosphate + D-Xylulose 5-phosphate. Reaction R01067 (tkt), as in step 1 of module M00007.
(8) D-Erythrose 4-phosphate + Glycerone phosphate => Sedoheptulose 1,7-bisphosphate. Sedoheptulose 1,7-bisphosphate <=> Glycerone phosphate + D-Erythrose 4-phosphate (R01829, EC 4.1.2.13). Catalysed by fructose-bisphosphate aldolase, class II: fba.
(9) From the product of step 7: D-Erythrose 4-phosphate + D-Fructose 6-phosphate <=> Sedoheptulose 7-phosphate + D-Glyceraldehyde 3-phosphate. Reaction R08575 (tal), as in step 2 of module M00007.
(10) From the product of step 8: Sedoheptulose 1,7-bisphosphate => Sedoheptulose 7-phosphate. Reaction R01845. No gene is listed for this step.
(11) Sedoheptulose 7-phosphate + D-Glyceraldehyde 3-phosphate <=> D-Ribose 5-phosphate + D-Xylulose 5-phosphate. Reaction R01641 (tkt), as in step 3 of module M00007.
(12) D-Ribose 5-phosphate <=> D-Ribulose 5-phosphate. Reaction R01056 (rpiA), as in step 5 of module M00007.
(13) From the product of step 11: D-Xylulose 5-phosphate <=> D-Ribulose 5-phosphate. Reaction R01529 (rpe), as in step 4 of module M00007.
(14) D-Ribulose 5-phosphate => D-Ribulose 1,5-bisphosphate. Reaction R01523. No gene is listed for this step.

Glycolysis (Embden-Meyerhof pathway), glucose => pyruvate (module M00001, partly present):
(1) alpha-D-Glucose => alpha-D-Glucose 6-phosphate. ATP + alpha-D-Glucose <=> ADP + alpha-D-Glucose 6-phosphate (R01786, EC 2.7.1.2). Catalysed by glucokinase: glk (LA02_2007); glucokinase: LA02_1502, LA02_1833, LA02_1834.
(2) alpha-D-Glucose 6-phosphate <=> D-Fructose 6-phosphate (R13199, EC 5.3.1.9). Catalysed by glucose-6-phosphate isomerase: pgi (LA02_1777).
(3) D-Fructose 6-phosphate => D-Fructose 1,6-bisphosphate. Reaction R00756 or R05805. No gene is listed for this step.
(4) D-Fructose 1,6-bisphosphate <=> Glycerone phosphate + D-Glyceraldehyde 3-phosphate. Reaction R01068 (fba), as in step 5 of module M00165.
(5) Glycerone phosphate <=> D-Glyceraldehyde 3-phosphate. Reaction R01015 (tpiA), as in step 1 of module M00002.
(6) D-Glyceraldehyde 3-phosphate <=> 3-Phospho-D-glyceroyl phosphate. Reaction R01061 (gap), as in step 2 of module M00002.
(7) 3-Phospho-D-glyceroyl phosphate <=> 3-Phospho-D-glycerate. Reaction R01512 (LA02_1028), as in step 3 of module M00002.
(8) 3-Phospho-D-glycerate <=> 2-Phospho-D-glycerate. Reaction R01518 (gpmI), as in step 4 of module M00002.
(9) 2-Phospho-D-glycerate <=> Phosphoenolpyruvate. Reaction R00658 (eno), as in step 5 of module M00002.
(10) Phosphoenolpyruvate => Pyruvate. Reaction R00200 (pyk), as in step 6 of module M00002.

C4-dicarboxylic acid cycle, phosphoenolpyruvate carboxykinase type (module M00170, partly present):
(1) Phosphoenolpyruvate => Oxaloacetate. Orthophosphate + Oxaloacetate <=> H2O + Phosphoenolpyruvate + CO2 (R00345, EC 4.1.1.31). Catalysed by phosphoenolpyruvate carboxylase: LA02_228.
(2) Oxaloacetate <=> L-Aspartate. Reaction R00355. No gene is listed for this step.
(3) L-Aspartate <=> Oxaloacetate. Reaction R00355. No gene is listed for this step.
(4) Oxaloacetate => Phosphoenolpyruvate. ATP + Oxaloacetate <=> ADP + Phosphoenolpyruvate + CO2 (R00341, EC 4.1.1.49). Catalysed by phosphoenolpyruvate carboxykinase (ATP): LA02_1909.

Further reactions:
  Acetyl-CoA => Malonyl-CoA. ATP + Acetyl-CoA + HCO3- <=> ADP + Orthophosphate + Malonyl-CoA (R00742, EC 6.4.1.2). Catalysed by acetyl-CoA carboxylase, biotin carboxylase subunit: accC (LA02_1885); acetyl-CoA carboxylase carboxyl transferase subunit alpha: accA (LA02_790); acetyl-CoA carboxylase carboxyl transferase subunit beta: accD (LA02_160); acetyl-CoA carboxylase biotin carboxyl carrier protein: accB (LA02_1886).
  (S)-3-Hydroxybutanoyl-CoA <=> Acetoacetyl-CoA. (S)-3-Hydroxybutanoyl-CoA + NAD+ <=> Acetoacetyl-CoA + NADH + H+ (R01975, EC 1.1.1.35). Catalysed by 3-hydroxyacyl-CoA dehydrogenase: LA02_855.
  Pyruvate => Phosphoenolpyruvate. ATP + Pyruvate + Orthophosphate <=> AMP + Phosphoenolpyruvate + Diphosphate (R00206, EC 2.7.9.1). Catalysed by pyruvate, orthophosphate dikinase: ppdK (LA02_508).
  Glycine => L-Serine. 5,10-Methylenetetrahydrofolate + Glycine + H2O <=> Tetrahydrofolate + L-Serine (R00945, EC 2.1.2.1). Catalysed by glycine hydroxymethyltransferase: LA02_1103.
  (S)-Malate <=> Pyruvate. (S)-Malate + NAD+ <=> Pyruvate + CO2 + NADH + H+ (R00214, EC 1.1.1.38). Catalysed by malate dehydrogenase (oxaloacetate-decarboxylating): LA02_2023.
  Acetate => Acetyl-CoA. ATP + Acetate + CoA <=> AMP + Diphosphate + Acetyl-CoA (R00235, EC 6.2.1.1). Catalysed by acetyl-CoA synthetase: acs (LA02_1612).
  10-Formyltetrahydrofolate => 5,10-Methenyltetrahydrofolate. 5,10-Methenyltetrahydrofolate + H2O <=> 10-Formyltetrahydrofolate + H+ (R01655, EC 3.5.4.9). Catalysed by methylenetetrahydrofolate dehydrogenase (NADP+) / methenyltetrahydrofolate cyclohydrolase: folD (LA02_26).
  5,10-Methenyltetrahydrofolate => 5,10-Methylenetetrahydrofolate. 5,10-Methylenetetrahydrofolate + NADP+ <=> 5,10-Methenyltetrahydrofolate + NADPH (R01220, EC 1.5.1.5). Catalysed by methylenetetrahydrofolate dehydrogenase (NADP+) / methenyltetrahydrofolate cyclohydrolase: folD.
  D-Ribose 5-phosphate <=> 5-Phospho-alpha-D-ribose 1-diphosphate. ATP + D-Ribose 5-phosphate <=> AMP + 5-Phospho-alpha-D-ribose 1-diphosphate (R01049, EC 2.7.6.1). Catalysed by ribose-phosphate pyrophosphokinase: prs (LA02_1661).
  (Z)-But-2-ene-1,2,3-tricarboxylate <=> (2S,3R)-3-Hydroxybutane-1,2,3-tricarboxylate. (2S,3R)-3-Hydroxybutane-1,2,3-tricarboxylate <=> (Z)-But-2-ene-1,2,3-tricarboxylate + H2O (R04425, EC 4.2.1.99). Catalysed by aconitate hydratase A / 2-methylisocitrate dehydratase: acnA.
  Pyruvate => Acetyl-CoA. Pyruvate + CoA + NAD+ <=> Acetyl-CoA + CO2 + NADH + H+ (R00209, EC 1.2.1.104). Catalysed by pyruvate dehydrogenase E1 component: aceE (LA02_804); dihydrolipoyl dehydrogenase: lpdA; pyruvate dehydrogenase E2 component (dihydrolipoyllysine-residue acetyltransferase): aceF (LA02_805).
  2-Oxoglutarate => Succinyl-CoA. 2-Oxoglutarate + CoA + NAD+ <=> Succinyl-CoA + CO2 + NADH + H+ (R08549, EC 1.2.1.105). Catalysed by 2-oxoglutarate dehydrogenase E1 component: sucA; dihydrolipoyl dehydrogenase: lpdA; 2-oxoglutarate dehydrogenase E2 component (dihydrolipoamide succinyltransferase): sucB.
  alpha-D-Glucose 6-phosphate <=> beta-D-Fructose 6-phosphate (R02740, EC 5.3.1.9). Catalysed by glucose-6-phosphate isomerase: pgi.
  L-Serine => Ammonia + Pyruvate. L-Serine <=> Pyruvate + Ammonia (R00220, EC 4.3.1.17). Catalysed by L-serine dehydratase: LA02_1748.
  Formaldehyde => Formate. S-(Hydroxymethyl)glutathione + NAD+ <=> S-Formylglutathione + NADH + H+ (R06983, EC 1.1.1.284). Catalysed by S-(hydroxymethyl)glutathione dehydrogenase / alcohol dehydrogenase: LA02_33.

Modules complete in this genome:
  Serine biosynthesis, glycerate-3P => serine (M00020)
  Cysteine biosynthesis, serine => cysteine (M00021)
  Citrate cycle, first carbon oxidation, oxaloacetate => 2-oxoglutarate (M00010)
  Citrate cycle, second carbon oxidation, 2-oxoglutarate => oxaloacetate (M00011)
  Glycolysis, core module involving three-carbon compounds (M00002)
  PRPP biosynthesis, ribose-5P => PRPP (M00005)
  Pentose phosphate pathway, non-oxidative phase, fructose-6P => ribose-5P (M00007)
  Citrate cycle (TCA cycle, Krebs cycle) (M00009)
  Glycine cleavage system (M00621)
  Phosphate acetyltransferase-acetate kinase pathway, acetyl-CoA => acetate (M00579)
  CAM (Crassulacean acid metabolism), dark (M00168)
  Pyruvate oxidation, pyruvate => acetyl-CoA (M00307)
